Nucleotide metabolism - Sphingobacterium zhuxiongii
KEGG pathway sphe01232
Organism: Sphingobacterium zhuxiongii (Prokaryotes > Bacteria > Bacteroidota > Sphingobacterium)
Genes are placed on KEGG's reference pathway by orthology. The organism may not use every step.
Class: Pathway map

Deoxyribonucleotide biosynthesis, ADP/GDP/CDP/UDP => dATP/dGTP/dCTP/dUTP (module M00053, complete in this genome)
1. ADP => dADP. dADP + Thioredoxin disulfide + H2O <=> Thioredoxin + ADP (R02017, EC 1.17.4.1). Catalysed by ribonucleoside-diphosphate reductase alpha chain: nrdE (GFH32_14900); ribonucleoside-diphosphate reductase beta chain: nrdF (GFH32_14905).
2. dADP <=> dATP. ATP + dADP <=> ADP + dATP (R01137, EC 2.7.4.6). Catalysed by nucleoside-diphosphate kinase: GFH32_16730.
3. New starting compound: GDP => dGDP. dGDP + Thioredoxin disulfide + H2O <=> GDP + Thioredoxin (R02019, EC 1.17.4.1). Catalysed by ribonucleoside-diphosphate reductase alpha chain: nrdE; ribonucleoside-diphosphate reductase beta chain: nrdF.
4. dGDP <=> dGTP. ATP + dGDP <=> ADP + dGTP (R01857, EC 2.7.4.6). Catalysed by nucleoside-diphosphate kinase: GFH32_16730.
5. New starting compound: CDP => dCDP. dCDP + Thioredoxin disulfide + H2O <=> Thioredoxin + CDP (R02024, EC 1.17.4.1). Catalysed by ribonucleoside-diphosphate reductase alpha chain: nrdE; ribonucleoside-diphosphate reductase beta chain: nrdF.
6. dCDP <=> dCTP. ATP + dCDP <=> ADP + dCTP (R02326, EC 2.7.4.6). Catalysed by nucleoside-diphosphate kinase: GFH32_16730.
7. New starting compound: UDP <=> dUDP. dUDP + Thioredoxin disulfide + H2O <=> Thioredoxin + UDP (R02018, EC 1.17.4.1). Catalysed by ribonucleoside-diphosphate reductase alpha chain: nrdE; ribonucleoside-diphosphate reductase beta chain: nrdF.
8. dUDP <=> dUTP. ATP + dUDP <=> ADP + dUTP (R02331, EC 2.7.4.6). Catalysed by nucleoside-diphosphate kinase: GFH32_16730.

Guanine ribonucleotide biosynthesis, IMP => GDP,GTP (module M00050, complete in this genome)
1. IMP => Xanthosine 5'-phosphate. IMP + NAD+ + H2O <=> Xanthosine 5'-phosphate + NADH + H+ (R01130, EC 1.1.1.205). Catalysed by IMP dehydrogenase: guaB (GFH32_05835).
2. Xanthosine 5'-phosphate => GMP. ATP + Xanthosine 5'-phosphate + Ammonia <=> AMP + Diphosphate + GMP (R01230, EC 6.3.5.2). Catalysed by GMP synthase (glutamine-hydrolysing): guaA (GFH32_07900). Alternatively: ATP + Xanthosine 5'-phosphate + L-Glutamine + H2O <=> AMP + Diphosphate + GMP + L-Glutamate (R01231, EC 6.3.5.2). Catalysed by GMP synthase (glutamine-hydrolysing): guaA.
3. GMP <=> GDP. ATP + GMP <=> ADP + GDP (R00332, EC 2.7.4.8). Catalysed by guanylate kinase: GFH32_00065.
4. GDP <=> GTP. ATP + GDP <=> ADP + GTP (R00330, EC 2.7.4.6). Catalysed by nucleoside-diphosphate kinase: GFH32_16730.

Pyrimidine ribonucleotide biosynthesis, UMP => UDP/UTP,CDP/CTP (module M00052, complete in this genome)
1. UMP <=> UDP. ATP + UMP <=> ADP + UDP (R00158, EC 2.7.4.22). Catalysed by uridylate kinase: GFH32_03350.
2. UDP <=> UTP. ATP + UDP <=> ADP + UTP (R00156, EC 2.7.4.6). Catalysed by nucleoside-diphosphate kinase: GFH32_16730.
3. UTP => CTP. ATP + UTP + Ammonia <=> ADP + Orthophosphate + CTP (R00571, EC 6.3.4.2). Catalysed by CTP synthase: GFH32_04200. Alternatively: ATP + UTP + L-Glutamine + H2O <=> ADP + Orthophosphate + CTP + L-Glutamate (R00573, EC 6.3.4.2). Catalysed by CTP synthase: GFH32_04200.
4. CTP <=> CDP. ATP + CDP <=> ADP + CTP (R00570, EC 2.7.4.6). Catalysed by nucleoside-diphosphate kinase: GFH32_16730.

Adenine ribonucleotide biosynthesis, IMP => ADP,ATP (module M00049, complete in this genome)
1. IMP => N6-(1,2-Dicarboxyethyl)-AMP. GTP + IMP + L-Aspartate <=> GDP + Orthophosphate + N6-(1,2-Dicarboxyethyl)-AMP (R01135, EC 6.3.4.4). Catalysed by adenylosuccinate synthase: GFH32_10470.
2. N6-(1,2-Dicarboxyethyl)-AMP => AMP. N6-(1,2-Dicarboxyethyl)-AMP <=> Fumarate + AMP (R01083, EC 4.3.2.2). Catalysed by adenylosuccinate lyase: purB (GFH32_04180).
3. AMP <=> ADP. ATP + AMP <=> 2 ADP (R00127, EC 2.7.4.3). Catalysed by adenylate kinase: GFH32_05795.
4. ADP <=> ATP. ATP + NDP <=> ADP + Nucleoside triphosphate (R00331, EC 2.7.4.6). Catalysed by nucleoside-diphosphate kinase: GFH32_16730.

Pyrimidine deoxyribonucleotide biosynthesis, UDP => dTTP (module M00938, partly present)
1. UDP <=> dUDP. Reaction R02018 (nrdE, nrdF), as in step 7 of module M00053.
2. dUDP <=> dUTP. Reaction R02331 (GFH32_16730), as in step 8 of module M00053.
3. dUTP => dUMP. Reaction R02100. No gene is listed for this step.
4. dUMP => dTMP. dUMP + 5,10-Methylenetetrahydrofolate <=> Dihydrofolate + dTMP (R02101, EC 2.1.1.45). Catalysed by thymidylate synthase: GFH32_12995.
5. dTMP => dTDP. Reaction R02094. No gene is listed for this step.
6. dTDP <=> dTTP. ATP + dTDP <=> ADP + dTTP (R02093, EC 2.7.4.6). Catalysed by nucleoside-diphosphate kinase: GFH32_16730.

Guanine ribonucleotide degradation, GMP => Urate (module M00959, partly present)
1. GMP => Guanosine. GMP + H2O <=> Guanosine + Orthophosphate (R01227, EC 3.1.3.5). Catalysed by 5'-nucleotidase: GFH32_06875; 5'/3'-nucleotidase: surE (GFH32_00080).
2. Guanosine <=> Guanine. Guanosine + Orthophosphate <=> Guanine + alpha-D-Ribose 1-phosphate (R02147, EC 2.4.2.1). Catalysed by purine-nucleoside phosphorylase: GFH32_01740.
3. Guanine => Xanthine. Reaction R01676. No gene is listed for this step.
4. Xanthine => Urate. Reaction R02103 or R02107. No gene is listed for this step.

Further reactions
* IMP => Inosine. IMP + H2O <=> Inosine + Orthophosphate (R01126, EC 3.1.3.5). Catalysed by 5'-nucleotidase: GFH32_06875; 5'/3'-nucleotidase: surE.
* AMP => Adenosine. AMP + H2O <=> Adenosine + Orthophosphate (R00183, EC 3.1.3.5). Catalysed by 5'-nucleotidase: GFH32_06875; 5'/3'-nucleotidase: surE.
* Inosine <=> Hypoxanthine. Inosine + Orthophosphate <=> Hypoxanthine + alpha-D-Ribose 1-phosphate (R01863, EC 2.4.2.1). Catalysed by purine-nucleoside phosphorylase: GFH32_01740.
* AMP => Adenine. AMP + H2O <=> Adenine + D-Ribose 5-phosphate (R00182, EC 3.2.2.4). Catalysed by AMP nucleosidase: GFH32_13350.
* Adenine <=> AMP. AMP + Diphosphate <=> Adenine + 5-Phospho-alpha-D-ribose 1-diphosphate (R00190, EC 2.4.2.7). Catalysed by adenine phosphoribosyltransferase: GFH32_06515.
* Hypoxanthine => IMP. IMP + Diphosphate <=> Hypoxanthine + 5-Phospho-alpha-D-ribose 1-diphosphate (R01132, EC 2.4.2.8). Catalysed by hypoxanthine phosphoribosyltransferase: GFH32_15970.
* dGTP => Deoxyguanosine. dGTP + H2O <=> Deoxyguanosine + Triphosphate (R01856, EC 3.1.5.1). Catalysed by dGTPase: GFH32_02825.
* dGMP => Deoxyguanosine. dGMP + H2O <=> Deoxyguanosine + Orthophosphate (R01968, EC 3.1.3.5). Catalysed by 5'-nucleotidase: GFH32_06875; 5'/3'-nucleotidase: surE.
* Deoxyguanosine <=> Guanine. Deoxyguanosine + Orthophosphate <=> Guanine + 2-Deoxy-D-ribose 1-phosphate (R01969, EC 2.4.2.1). Catalysed by purine-nucleoside phosphorylase: GFH32_01740.
* Guanine => GMP. GMP + Diphosphate <=> Guanine + 5-Phospho-alpha-D-ribose 1-diphosphate (R01229, EC 2.4.2.8). Catalysed by hypoxanthine phosphoribosyltransferase: GFH32_15970.
* dGMP <=> dGDP. ATP + dGMP <=> ADP + dGDP (R02090, EC 2.7.4.8). Catalysed by guanylate kinase: GFH32_00065.
* Uracil => UMP. UMP + Diphosphate <=> Uracil + 5-Phospho-alpha-D-ribose 1-diphosphate (R00966, EC 2.4.2.9). Catalysed by uracil phosphoribosyltransferase: GFH32_15420; pyrimidine operon attenuation protein / uracil phosphoribosyltransferase: pyrR (GFH32_03765), GFH32_14050.
* UMP => Uridine. UMP + H2O <=> Uridine + Orthophosphate (R00963, EC 3.1.3.5). Catalysed by 5'-nucleotidase: GFH32_06875; 5'/3'-nucleotidase: surE.
* Uridine => UMP. ATP + Uridine <=> ADP + UMP (R00964, EC 2.7.1.48). Catalysed by uridine kinase: GFH32_13270.
* Uridine => UMP. GTP + Uridine <=> GDP + UMP (R00968, EC 2.7.1.48). Catalysed by uridine kinase: GFH32_13270.
* Uridine <=> Uracil. Uridine + Orthophosphate <=> Uracil + alpha-D-Ribose 1-phosphate (R01876, EC 2.4.2.3). Catalysed by uridine phosphorylase: GFH32_04890.
* CMP => Cytidine. CMP + H2O <=> Cytidine + Orthophosphate (R00511, EC 3.1.3.5). Catalysed by 5'-nucleotidase: GFH32_06875; 5'/3'-nucleotidase: surE.
* Cytidine => CMP. ATP + Cytidine <=> ADP + CMP (R00513, EC 2.7.1.48). Catalysed by uridine kinase: GFH32_13270.
* CMP <=> CDP. ATP + CMP <=> ADP + CDP (R00512, EC 2.7.4.25). Catalysed by CMP/dCMP kinase: GFH32_09900.
* Cytidine => CMP. GTP + Cytidine <=> GDP + CMP (R00517, EC 2.7.1.48). Catalysed by uridine kinase: GFH32_13270.
* dUMP => Deoxyuridine. dUMP + H2O <=> Deoxyuridine + Orthophosphate (R02102, EC 3.1.3.5). Catalysed by 5'-nucleotidase: GFH32_06875; 5'/3'-nucleotidase: surE.
* Deoxyuridine => dUMP. ATP + Deoxyuridine <=> ADP + dUMP (R02099, EC 2.7.1.21). Catalysed by thymidine kinase: GFH32_04585.
* dCMP => Deoxycytidine. dCMP + H2O <=> Deoxycytidine + Orthophosphate (R01664, EC 3.1.3.5). Catalysed by 5'-nucleotidase: GFH32_06875; 5'/3'-nucleotidase: surE.
* Deoxycytidine => dCMP. ATP + Deoxycytidine <=> ADP + dCMP (R01666, EC 2.7.1.74). Catalysed by deoxyadenosine/deoxycytidine kinase: GFH32_07670.
* dCMP <=> dCDP. ATP + dCMP <=> ADP + dCDP (R01665, EC 2.7.4.25). Catalysed by CMP/dCMP kinase: GFH32_09900.
* dCTP => dUTP. dCTP + H2O <=> dUTP + Ammonia (R02325, EC 3.5.4.13). Catalysed by dCTP deaminase: GFH32_17390.
* dTMP => Thymidine. dTMP + H2O <=> Thymidine + Orthophosphate (R01569, EC 3.1.3.5). Catalysed by 5'-nucleotidase: GFH32_06875; 5'/3'-nucleotidase: surE.
* Thymidine => dTMP. ATP + Thymidine <=> ADP + dTMP (R01567, EC 2.7.1.21). Catalysed by thymidine kinase: GFH32_04585.
* dTTP => dTMP. dTTP + H2O <=> dTMP + Diphosphate (R11323, EC 3.6.1.-). Catalysed by nucleoside triphosphate pyrophosphatase: maf (GFH32_02920).
* Adenosine <=> Adenine. Adenosine + Orthophosphate <=> Adenine + alpha-D-Ribose 1-phosphate (R01561, EC 2.4.2.1). Catalysed by purine-nucleoside phosphorylase: GFH32_01740.
* Xanthine => Xanthosine 5'-phosphate. Xanthosine 5'-phosphate + Diphosphate <=> Xanthine + 5-Phospho-alpha-D-ribose 1-diphosphate (R02142, EC 2.4.2.8). Catalysed by hypoxanthine phosphoribosyltransferase: GFH32_15970.
* Xanthosine 5'-phosphate => Xanthosine. Xanthosine 5'-phosphate + H2O <=> Xanthosine + Orthophosphate (R02719, EC 3.1.3.5). Catalysed by 5'-nucleotidase: GFH32_06875; 5'/3'-nucleotidase: surE.
* Xanthosine <=> Xanthine. Xanthosine + Orthophosphate <=> Xanthine + alpha-D-Ribose 1-phosphate (R02297, EC 2.4.2.1). Catalysed by purine-nucleoside phosphorylase: GFH32_01740.
* ATP => dATP. ATP + Formate <=> dATP + CO2 + H2O (R11634, EC 1.1.98.6). Catalysed by ribonucleoside-triphosphate reductase (formate): GFH32_11975.
* GTP => dGTP. GTP + Formate <=> dGTP + CO2 + H2O (R11633, EC 1.1.98.6). Catalysed by ribonucleoside-triphosphate reductase (formate): GFH32_11975.
* UTP => UMP. UTP + H2O <=> UMP + Diphosphate (R00662, EC 3.6.1.-). Catalysed by nucleoside triphosphate pyrophosphatase: maf.
* UTP => dUTP. UTP + Formate <=> dUTP + CO2 + H2O (R11635, EC 1.1.98.6). Catalysed by ribonucleoside-triphosphate reductase (formate): GFH32_11975.
* CTP => CMP. CTP + H2O <=> CMP + Diphosphate (R00515, EC 3.6.1.-). Catalysed by nucleoside triphosphate pyrophosphatase: maf.
* CTP => dCTP. CTP + Formate <=> dCTP + CO2 + H2O (R11636, EC 1.1.98.6). Catalysed by ribonucleoside-triphosphate reductase (formate): GFH32_11975.
* XTP => Xanthosine 5'-phosphate. XTP + H2O <=> Xanthosine 5'-phosphate + Diphosphate (R02720, EC 3.6.1.66). Catalysed by XTP/dITP diphosphohydrolase: GFH32_02700.
* dIDP <=> dITP. ATP + dIDP <=> ADP + dITP (R03530, EC 2.7.4.6). Catalysed by nucleoside-diphosphate kinase: GFH32_16730.
* dITP => 2'-Deoxyinosine 5'-phosphate. dITP + H2O <=> 2'-Deoxyinosine 5'-phosphate + Diphosphate (R03531, EC 3.6.1.66). Catalysed by XTP/dITP diphosphohydrolase: GFH32_02700.
* 2'-Deoxyinosine 5'-phosphate => Deoxyinosine. 2'-Deoxyinosine 5'-phosphate + H2O <=> Deoxyinosine + Orthophosphate (R12958, EC 3.1.3.5). Catalysed by 5'-nucleotidase: GFH32_06875; 5'/3'-nucleotidase: surE.
* Deoxyinosine <=> Hypoxanthine. Deoxyinosine + Orthophosphate <=> Hypoxanthine + 2-Deoxy-D-ribose 1-phosphate (R02748, EC 2.4.2.1). Catalysed by purine-nucleoside phosphorylase: GFH32_01740.
* IDP <=> ITP. ATP + IDP <=> ADP + ITP (R00722, EC 2.7.4.6). Catalysed by nucleoside-diphosphate kinase: GFH32_16730.
* dAMP <=> dADP. ATP + dAMP <=> ADP + dADP (R01547, EC 2.7.4.3). Catalysed by adenylate kinase: GFH32_05795.
* dAMP => Deoxyadenosine. dAMP + H2O <=> Deoxyadenosine + Orthophosphate (R02088, EC 3.1.3.5). Catalysed by 5'-nucleotidase: GFH32_06875; 5'/3'-nucleotidase: surE.
* Deoxyadenosine => dAMP. ATP + Deoxyadenosine <=> ADP + dAMP (R02089, EC 2.7.1.76). Catalysed by deoxyadenosine/deoxycytidine kinase: GFH32_07670.
* Deoxyadenosine <=> Adenine. Deoxyadenosine + Orthophosphate <=> Adenine + 2-Deoxy-D-ribose 1-phosphate (R02557, EC 2.4.2.1). Catalysed by purine-nucleoside phosphorylase: GFH32_01740.

Modules complete in this genome
* Adenine ribonucleotide biosynthesis, IMP => ADP,ATP (M00049)
* Guanine ribonucleotide biosynthesis, IMP => GDP,GTP (M00050)
* Pyrimidine ribonucleotide biosynthesis, UMP => UDP/UTP,CDP/CTP (M00052)
* Deoxyribonucleotide biosynthesis, ADP/GDP/CDP/UDP => dATP/dGTP/dCTP/dUTP (M00053)
